Oxidative Phosphorylation in Acinetobacter baumannii AYE
Subsystem of iCN718 (mtefagh/sparseQFCA.jl), a genome-scale metabolic model of Acinetobacter baumannii AYE. It holds 9 reactions and 26 genes.
The model file names no subsystems; reactions are grouped by the subsystem or pathway that their identifiers have in BiGG, VMH, KEGG or MetaCyc, so a group may be only a fragment of its pathway.

1. Glycerol-3-phosphate dehydrogenase (ubiquinone-8)
   Glycerol 3-phosphate + Ubiquinone-8 => Dihydroxyacetone phosphate + Ubiquinol-8  (cytosol)
   Genes: ABAYE_RS04625

2. Glycerol-3-phosphate dehydrogenase (menaquinone-8)
   Glycerol 3-phosphate + Menaquinone 8 <=> Dihydroxyacetone phosphate + Menaquinol 8  (cytosol)
   Genes: ABAYE_RS04625

3. Succinate dehyrdogenase
   FADH2 + Ubiquinone-8 => FAD + Ubiquinol-8  (cytosol)
   Genes: ABAYE_RS04415 and ABAYE_RS04420 and ABAYE_RS04425 and ABAYE_RS04430

4. Nitrite Reductase (NADH), EC 1.7.1.15, 1.7.1.4
   5 H+ + 3 NADH + Nitrite => 2 H2O + 3 NAD+ + Ammonium  (cytosol)
   Genes: ABAYE_RS08070

5. NAD(P) transhydrogenase, EC 1.6.1.1
   2 H+ [extracellular space] + NADH [cytosol] + NADP+ [cytosol] => 2 H+ [cytosol] + NAD+ [cytosol] + NADPH [cytosol]
   Genes: ABAYE_RS06180

6. Polyphosphate kinase
   ATP C10H12N5O13P3 + Phosphate <=> ADP C10H12N5O10P2 + Diphosphate  (cytosol)
   Genes: ABAYE_RS13985

7. NADH dehydrogenase (menaquinone-8 & 0 protons)
   H+ + Menaquinone 8 + NADH => Menaquinol 8 + NAD+  (cytosol)
   Genes: ABAYE_RS08995 and ABAYE_RS15195 and ABAYE_RS15200 and ABAYE_RS15205 and ABAYE_RS15210 and ABAYE_RS15215 and ABAYE_RS15220 and ABAYE_RS15225 and ABAYE_RS15230 and ABAYE_RS15235 and ABAYE_RS15240 and ABAYE_RS15245 and ABAYE_RS15250 and ABAYE_RS15255

8. ATP synthase (four protons for one ATP), EC 3.6.3.14
   ADP C10H12N5O10P2 [cytosol] + 28.6375 H+ [extracellular space] + 0.10292 Indole [cytosol] + Phosphate [cytosol] + 23.2268 5-Phospho-alpha-D-ribose 1-diphosphate [cytosol] + 0.10292 L-Serine [cytosol] + 23.2268 Uracil [cytosol] + 24.6375 L-Valine [extracellular space] + 2.65295e-15 Xanthine [cytosol] + 0.406043 D-Xylose [extracellular space] <=> ATP C10H12N5O13P3 [cytosol] + 1.10292 H2O [cytosol] + 27.6375 H+ [cytosol] + 23.2268 Diphosphate [cytosol] + 0.10292 L-Tryptophan [cytosol] + 23.2268 UMP C9H11N2O9P [cytosol] + 24.6375 L-Valine [cytosol] + 2.65295e-15 Xanthosine 5'-phosphate [cytosol] + 0.406043 D-Xylulose 5-phosphate [cytosol]
   Genes: ABAYE_RS10020 and ABAYE_RS15190 and ABAYE_RS08425 and ABAYE_RS19265

9. NADH dehydrogenase (ubiquinone-8 )
   H+ + NADH + Ubiquinone-8 => NAD+ + Ubiquinol-8  (cytosol)
   Genes: ABAYE_RS08995 and ABAYE_RS15195 and ABAYE_RS15200 and ABAYE_RS15205 and ABAYE_RS15210 and ABAYE_RS15215 and ABAYE_RS15220 and ABAYE_RS15225 and ABAYE_RS15230 and ABAYE_RS15235 and ABAYE_RS15240 and ABAYE_RS15245 and ABAYE_RS15250 and ABAYE_RS15255

Genes: ABAYE_RS04625, ABAYE_RS04415, ABAYE_RS04420, ABAYE_RS04425, ABAYE_RS04430, ABAYE_RS08070, ABAYE_RS06180, ABAYE_RS13985, ABAYE_RS08995, ABAYE_RS15195, ABAYE_RS15200, ABAYE_RS15205, ABAYE_RS15210, ABAYE_RS15215, ABAYE_RS15220, ABAYE_RS15225, ABAYE_RS15230, ABAYE_RS15235, ABAYE_RS15240, ABAYE_RS15245, ABAYE_RS15250, ABAYE_RS15255, ABAYE_RS10020, ABAYE_RS15190, ABAYE_RS08425, ABAYE_RS19265